One subsystem of Path2Models BMID000000140979, a genome-scale metabolic model of Salmonella pullorum (strain RKS5078 / SGSC2294): 3 reactions and 4 genes.
The model assigns no subsystems; reactions are grouped by the KEGG pathway of their KEGG reaction, so a group may be only a fragment of its pathway. Arrows are two-way because the pipeline did not curate directions.

1. Chloroacetic acid halidohydrolase, EC 3.8.1.10, 3.8.1.2, 3.8.1.3, 3.8.1.9
   H(+) + glycolate + Cl(-) ⇌ chloroacetate + H2O  (intracellular)
   Genes: SPUL_2641
   KEGG R05287

2. trans-3-Chloro-2-propene-1-ol:NAD+ oxidoreductase, EC 1.1.1.1
   H(+) + NADH(2-) + trans-3-Chloroallyl aldehyde ⇌ 3-chloroprop-2-en-1-ol + NAD(+)  (intracellular)
   Genes: SPUL_1375 or SPUL_1442 or SPUL_1563
   KEGG R05233

3. cis-3-chloro-2-propene-1-ol:NAD+ oxidoreductase, EC 1.1.1.1
   H(+) + NADH(2-) + cis-3-Chloroallyl aldehyde ⇌ cis-3-chloroprop-2-en-1-ol + NAD(+)  (intracellular)
   Genes: SPUL_1375 or SPUL_1442 or SPUL_1563
   KEGG R05234

Subsystem: Chloroalkane and chloroalkene degradation